A KEGG organism pathway
Organism: Citrifermentans bemidjiense (Prokaryotes > Bacteria > Thermodesulfobacteriota > Citrifermentans)
Derived from the reference map by orthology, which does not show that the pathway is active here.

Reaction sequence 1:
1. Acetyl-[acyl-carrier protein] + Malonyl-[acyl-carrier protein] => Acetoacetyl-[acp]. Acetyl-[acyl-carrier protein] + Malonyl-[acyl-carrier protein] <=> Acetoacetyl-[acp] + CO2 + Acyl-carrier protein (R04355, EC 2.3.1.179). Catalysed by 3-oxoacyl-[acyl-carrier-protein] synthase II: fabF-2 (Gbem_3104).
2. Acetoacetyl-[acp] => (3R)-3-Hydroxybutanoyl-[acyl-carrier protein]. (3R)-3-Hydroxybutanoyl-[acyl-carrier protein] + NADP+ <=> Acetoacetyl-[acp] + NADPH + H+ (R04533, EC 1.1.1.100). Catalysed by 3-oxoacyl-[acyl-carrier protein] reductase: fabG-3 (Gbem_1433), fabG-2 (Gbem_3106).
3. (3R)-3-Hydroxybutanoyl-[acyl-carrier protein] => But-2-enoyl-[acyl-carrier protein]. (3R)-3-Hydroxybutanoyl-[acyl-carrier protein] <=> But-2-enoyl-[acyl-carrier protein] + H2O (R04428, EC 4.2.1.59). Catalysed by 3-hydroxyacyl-[acyl-carrier-protein] dehydratase: fabZ (Gbem_0842).
4. But-2-enoyl-[acyl-carrier protein] => Butyryl-[acp]. Butyryl-[acp] + NAD+ <=> But-2-enoyl-[acyl-carrier protein] + NADH + H+ (R04429, EC 1.3.1.9). Catalysed by enoyl-[acyl-carrier protein] reductase I: fabI (Gbem_2814). Alternatively: Butyryl-[acp] + NADP+ <=> But-2-enoyl-[acyl-carrier protein] + NADPH + H+ (R04430, EC 1.3.1.10). Catalysed by enoyl-[acyl-carrier protein] reductase I: fabI.
5. Butyryl-[acp] + Malonyl-[acyl-carrier protein] => 3-Oxohexanoyl-[acp]. Butyryl-[acp] + Malonyl-[acyl-carrier protein] <=> 3-Oxohexanoyl-[acp] + CO2 + Acyl-carrier protein (R04952, EC 2.3.1.179). Catalysed by 3-oxoacyl-[acyl-carrier-protein] synthase II: fabF-2.
6. 3-Oxohexanoyl-[acp] => (3R)-3-Hydroxyhexanoyl-[acyl-carrier protein]. (3R)-3-Hydroxyhexanoyl-[acyl-carrier protein] + NADP+ <=> 3-Oxohexanoyl-[acp] + NADPH + H+ (R04953, EC 1.1.1.100). Catalysed by 3-oxoacyl-[acyl-carrier protein] reductase: fabG-3, fabG-2.
7. (3R)-3-Hydroxyhexanoyl-[acyl-carrier protein] => trans-Hex-2-enoyl-[acp]. (3R)-3-Hydroxyhexanoyl-[acyl-carrier protein] <=> trans-Hex-2-enoyl-[acp] + H2O (R04954, EC 4.2.1.59). Catalysed by 3-hydroxyacyl-[acyl-carrier-protein] dehydratase: fabZ.
8. trans-Hex-2-enoyl-[acp] => Hexanoyl-[acp]. Hexanoyl-[acp] + NAD+ <=> trans-Hex-2-enoyl-[acp] + NADH + H+ (R04955, EC 1.3.1.9). Catalysed by enoyl-[acyl-carrier protein] reductase I: fabI. Alternatively: Hexanoyl-[acp] + NADP+ <=> trans-Hex-2-enoyl-[acp] + NADPH + H+ (R04956, EC 1.3.1.10). Catalysed by enoyl-[acyl-carrier protein] reductase I: fabI.
9. Hexanoyl-[acp] + Malonyl-[acyl-carrier protein] => 3-Oxooctanoyl-[acp]. Hexanoyl-[acp] + Malonyl-[acyl-carrier protein] <=> 3-Oxooctanoyl-[acp] + CO2 + Acyl-carrier protein (R04957, EC 2.3.1.179). Catalysed by 3-oxoacyl-[acyl-carrier-protein] synthase II: fabF-2.
10. 3-Oxooctanoyl-[acp] => (3R)-3-Hydroxyoctanoyl-[acyl-carrier protein]. (3R)-3-Hydroxyoctanoyl-[acyl-carrier protein] + NADP+ <=> 3-Oxooctanoyl-[acp] + NADPH + H+ (R04536, EC 1.1.1.100). Catalysed by 3-oxoacyl-[acyl-carrier protein] reductase: fabG-3, fabG-2.
11. (3R)-3-Hydroxyoctanoyl-[acyl-carrier protein] => trans-Oct-2-enoyl-[acp]. (3R)-3-Hydroxyoctanoyl-[acyl-carrier protein] <=> trans-Oct-2-enoyl-[acp] + H2O (R04537, EC 4.2.1.59). Catalysed by 3-hydroxyacyl-[acyl-carrier-protein] dehydratase: fabZ.
12. trans-Oct-2-enoyl-[acp] => Octanoyl-[acp]. Octanoyl-[acp] + NAD+ <=> trans-Oct-2-enoyl-[acp] + NADH + H+ (R04958, EC 1.3.1.9). Catalysed by enoyl-[acyl-carrier protein] reductase I: fabI. Alternatively: Octanoyl-[acp] + NADP+ <=> trans-Oct-2-enoyl-[acp] + NADPH + H+ (R04959, EC 1.3.1.10). Catalysed by enoyl-[acyl-carrier protein] reductase I: fabI.
13. Octanoyl-[acp] + Malonyl-[acyl-carrier protein] => 3-Oxodecanoyl-[acp]. Octanoyl-[acp] + Malonyl-[acyl-carrier protein] <=> 3-Oxodecanoyl-[acp] + CO2 + Acyl-carrier protein (R04960, EC 2.3.1.179). Catalysed by 3-oxoacyl-[acyl-carrier-protein] synthase II: fabF-2.
14. 3-Oxodecanoyl-[acp] => (3R)-3-Hydroxydecanoyl-[acyl-carrier protein]. (3R)-3-Hydroxydecanoyl-[acyl-carrier protein] + NADP+ <=> 3-Oxodecanoyl-[acp] + NADPH (R04534, EC 1.1.1.100). Catalysed by 3-oxoacyl-[acyl-carrier protein] reductase: fabG-3, fabG-2.
15. (3R)-3-Hydroxydecanoyl-[acyl-carrier protein] => trans-Dec-2-enoyl-[acp]. (3R)-3-Hydroxydecanoyl-[acyl-carrier protein] <=> trans-Dec-2-enoyl-[acp] + H2O (R04535, EC 4.2.1.59). Catalysed by 3-hydroxyacyl-[acyl-carrier-protein] dehydratase: fabZ.
16. trans-Dec-2-enoyl-[acp] => Decanoyl-[acp]. Decanoyl-[acp] + NAD+ <=> trans-Dec-2-enoyl-[acp] + NADH + H+ (R04961, EC 1.3.1.9). Catalysed by enoyl-[acyl-carrier protein] reductase I: fabI. Alternatively: Decanoyl-[acp] + NADP+ <=> trans-Dec-2-enoyl-[acp] + NADPH + H+ (R04962, EC 1.3.1.10). Catalysed by enoyl-[acyl-carrier protein] reductase I: fabI.
17. Decanoyl-[acp] + Malonyl-[acyl-carrier protein] => 3-Oxododecanoyl-[acp]. Decanoyl-[acp] + Malonyl-[acyl-carrier protein] <=> 3-Oxododecanoyl-[acp] + CO2 + Acyl-carrier protein (R04963, EC 2.3.1.179). Catalysed by 3-oxoacyl-[acyl-carrier-protein] synthase II: fabF-2.
18. 3-Oxododecanoyl-[acp] => (3R)-3-Hydroxydodecanoyl-[acyl-carrier protein]. (3R)-3-Hydroxydodecanoyl-[acyl-carrier protein] + NADP+ <=> 3-Oxododecanoyl-[acp] + NADPH + H+ (R04964, EC 1.1.1.100). Catalysed by 3-oxoacyl-[acyl-carrier protein] reductase: fabG-3, fabG-2.
19. (3R)-3-Hydroxydodecanoyl-[acyl-carrier protein] => trans-Dodec-2-enoyl-[acp]. (3R)-3-Hydroxydodecanoyl-[acyl-carrier protein] <=> trans-Dodec-2-enoyl-[acp] + H2O (R04965, EC 4.2.1.59). Catalysed by 3-hydroxyacyl-[acyl-carrier-protein] dehydratase: fabZ.
20. trans-Dodec-2-enoyl-[acp] => Dodecanoyl-[acyl-carrier protein]. Dodecanoyl-[acyl-carrier protein] + NAD+ <=> trans-Dodec-2-enoyl-[acp] + NADH + H+ (R04724, EC 1.3.1.9). Catalysed by enoyl-[acyl-carrier protein] reductase I: fabI. Alternatively: Dodecanoyl-[acyl-carrier protein] + NADP+ <=> trans-Dodec-2-enoyl-[acp] + NADPH + H+ (R04725, EC 1.3.1.10). Catalysed by enoyl-[acyl-carrier protein] reductase I: fabI.
21. Dodecanoyl-[acyl-carrier protein] + Malonyl-[acyl-carrier protein] => 3-Oxotetradecanoyl-[acp]. Dodecanoyl-[acyl-carrier protein] + Malonyl-[acyl-carrier protein] <=> 3-Oxotetradecanoyl-[acp] + CO2 + Acyl-carrier protein (R04726, EC 2.3.1.179). Catalysed by 3-oxoacyl-[acyl-carrier-protein] synthase II: fabF-2.
22. 3-Oxotetradecanoyl-[acp] => (3R)-3-Hydroxytetradecanoyl-[acyl-carrier protein]. (3R)-3-Hydroxytetradecanoyl-[acyl-carrier protein] + NADP+ <=> 3-Oxotetradecanoyl-[acp] + NADPH + H+ (R04566, EC 1.1.1.100). Catalysed by 3-oxoacyl-[acyl-carrier protein] reductase: fabG-3, fabG-2.
23. (3R)-3-Hydroxytetradecanoyl-[acyl-carrier protein] => trans-Tetradec-2-enoyl-[acp]. (3R)-3-Hydroxytetradecanoyl-[acyl-carrier protein] <=> trans-Tetradec-2-enoyl-[acp] + H2O (R04568, EC 4.2.1.59). Catalysed by 3-hydroxyacyl-[acyl-carrier-protein] dehydratase: fabZ.
24. trans-Tetradec-2-enoyl-[acp] => Tetradecanoyl-[acp]. Tetradecanoyl-[acp] + NAD+ <=> trans-Tetradec-2-enoyl-[acp] + NADH + H+ (R04966, EC 1.3.1.9). Catalysed by enoyl-[acyl-carrier protein] reductase I: fabI. Alternatively: Tetradecanoyl-[acp] + NADP+ <=> trans-Tetradec-2-enoyl-[acp] + NADPH + H+ (R04967, EC 1.3.1.10). Catalysed by enoyl-[acyl-carrier protein] reductase I: fabI.
25. Tetradecanoyl-[acp] + Malonyl-[acyl-carrier protein] => 3-Oxohexadecanoyl-[acp]. Tetradecanoyl-[acp] + Malonyl-[acyl-carrier protein] <=> 3-Oxohexadecanoyl-[acp] + CO2 + Acyl-carrier protein (R04968, EC 2.3.1.179). Catalysed by 3-oxoacyl-[acyl-carrier-protein] synthase II: fabF-2.
26. 3-Oxohexadecanoyl-[acp] => (3R)-3-Hydroxypalmitoyl-[acyl-carrier protein]. (3R)-3-Hydroxypalmitoyl-[acyl-carrier protein] + NADP+ <=> 3-Oxohexadecanoyl-[acp] + NADPH + H+ (R04543, EC 1.1.1.100). Catalysed by 3-oxoacyl-[acyl-carrier protein] reductase: fabG-3, fabG-2.
27. (3R)-3-Hydroxypalmitoyl-[acyl-carrier protein] => trans-Hexadec-2-enoyl-[acp]. (3R)-3-Hydroxypalmitoyl-[acyl-carrier protein] <=> trans-Hexadec-2-enoyl-[acp] + H2O (R04544, EC 4.2.1.59). Catalysed by 3-hydroxyacyl-[acyl-carrier-protein] dehydratase: fabZ.
28. trans-Hexadec-2-enoyl-[acp] => Hexadecanoyl-[acp]. Hexadecanoyl-[acp] + NAD+ <=> trans-Hexadec-2-enoyl-[acp] + NADH + H+ (R04969, EC 1.3.1.9). Catalysed by enoyl-[acyl-carrier protein] reductase I: fabI. Alternatively: Hexadecanoyl-[acp] + NADP+ <=> trans-Hexadec-2-enoyl-[acp] + NADPH + H+ (R04970, EC 1.3.1.10). Catalysed by enoyl-[acyl-carrier protein] reductase I: fabI.

Reaction sequence 2 (genes listed for only part of it):
1. Acetyl-CoA => Malonyl-CoA. ATP + Acetyl-CoA + HCO3- <=> ADP + Orthophosphate + Malonyl-CoA (R00742, EC 6.4.1.2). Catalysed by acetyl-CoA carboxylase, biotin carboxylase subunit: accC (Gbem_1562); acetyl-CoA carboxylase carboxyl transferase subunit alpha: accA (Gbem_3091); acetyl-CoA carboxylase carboxyl transferase subunit beta: accD (Gbem_3349); acetyl-CoA carboxylase biotin carboxyl carrier protein: accB (Gbem_1561).
2. Malonyl-CoA => Malonyl-[acyl-carrier protein]. Malonyl-CoA + Acyl-carrier protein <=> CoA + Malonyl-[acyl-carrier protein] (R01626, EC 2.3.1.39). Catalysed by [acyl-carrier-protein] S-malonyltransferase: fabD (Gbem_3107).
3. From the substrate of step 1: Acetyl-CoA => Acetyl-[acyl-carrier protein]. Reaction R01624. No gene is listed for this step.
4. Acetyl-[acyl-carrier protein] + Malonyl-[acyl-carrier protein] => Acetoacetyl-[acp]. Reaction R04355 (fabF-2), as in step 1 of reaction sequence 1.
  Alternative to steps 3-4: Acetyl-CoA + Malonyl-[acyl-carrier protein] => Acetoacetyl-[acp]. Acetyl-CoA + Malonyl-[acyl-carrier protein] <=> Acetoacetyl-[acp] + CoA + CO2 (R10707, EC 2.3.1.180). Catalysed by 3-oxoacyl-[acyl-carrier-protein] synthase III: fabH-2 (Gbem_3108), fabH-1 (Gbem_3995).

Further reactions:
  (S)-3-Hydroxyhexadecanoyl-CoA <=> 3-Oxopalmitoyl-CoA. (S)-3-Hydroxyhexadecanoyl-CoA + NAD+ <=> 3-Oxopalmitoyl-CoA + NADH + H+ (R04737, EC 1.1.1.35). Catalysed by 3-hydroxyacyl-CoA dehydrogenase: Gbem_2126.
  3-Oxopalmitoyl-CoA <=> Tetradecanoyl-CoA + Acetyl-CoA. Tetradecanoyl-CoA + Acetyl-CoA <=> CoA + 3-Oxopalmitoyl-CoA (R03991, EC 2.3.1.16). Catalysed by acetyl-CoA acyltransferase: Gbem_2127.
  (S)-3-Hydroxytetradecanoyl-CoA <=> 3-Oxotetradecanoyl-CoA. (S)-3-Hydroxytetradecanoyl-CoA + NAD+ <=> 3-Oxotetradecanoyl-CoA + NADH (R04739, EC 1.1.1.35). Catalysed by 3-hydroxyacyl-CoA dehydrogenase: Gbem_2126.
  3-Oxotetradecanoyl-CoA <=> Lauroyl-CoA + Acetyl-CoA. Lauroyl-CoA + Acetyl-CoA <=> CoA + 3-Oxotetradecanoyl-CoA (R03858, EC 2.3.1.16). Catalysed by acetyl-CoA acyltransferase: Gbem_2127.
  (S)-3-Hydroxydodecanoyl-CoA <=> 3-Oxododecanoyl-CoA. (S)-3-Hydroxydodecanoyl-CoA + NAD+ <=> 3-Oxododecanoyl-CoA + NADH + H+ (R04741, EC 1.1.1.35). Catalysed by 3-hydroxyacyl-CoA dehydrogenase: Gbem_2126.
  3-Oxododecanoyl-CoA <=> Decanoyl-CoA + Acetyl-CoA. Decanoyl-CoA + Acetyl-CoA <=> CoA + 3-Oxododecanoyl-CoA (R04742, EC 2.3.1.16). Catalysed by acetyl-CoA acyltransferase: Gbem_2127.
  (S)-Hydroxydecanoyl-CoA <=> 3-Oxodecanoyl-CoA. (S)-Hydroxydecanoyl-CoA + NAD+ <=> 3-Oxodecanoyl-CoA + NADH + H+ (R04743, EC 1.1.1.35). Catalysed by 3-hydroxyacyl-CoA dehydrogenase: Gbem_2126.
  3-Oxodecanoyl-CoA <=> Octanoyl-CoA + Acetyl-CoA. Octanoyl-CoA + Acetyl-CoA <=> CoA + 3-Oxodecanoyl-CoA (R03778, EC 2.3.1.16). Catalysed by acetyl-CoA acyltransferase: Gbem_2127.
  (S)-3-Hydroxyoctanoyl-CoA <=> 3-Oxooctanoyl-CoA. (S)-3-Hydroxyoctanoyl-CoA + NAD+ <=> 3-Oxooctanoyl-CoA + NADH + H+ (R04745, EC 1.1.1.35). Catalysed by 3-hydroxyacyl-CoA dehydrogenase: Gbem_2126.
  3-Oxooctanoyl-CoA <=> Hexanoyl-CoA + Acetyl-CoA. Hexanoyl-CoA + Acetyl-CoA <=> CoA + 3-Oxooctanoyl-CoA (R04747, EC 2.3.1.16). Catalysed by acetyl-CoA acyltransferase: Gbem_2127.
  Hexanoyl-CoA => trans-Hex-2-enoyl-CoA. Hexanoyl-CoA + FAD <=> trans-Hex-2-enoyl-CoA + FADH2 (R04751, EC 1.3.8.1). Catalysed by butyryl-CoA dehydrogenase: Gbem_2832.
  (S)-Hydroxyhexanoyl-CoA <=> 3-Oxohexanoyl-CoA. (S)-Hydroxyhexanoyl-CoA + NAD+ <=> 3-Oxohexanoyl-CoA + NADH + H+ (R04748, EC 1.1.1.35). Catalysed by 3-hydroxyacyl-CoA dehydrogenase: Gbem_2126.
  3-Oxohexanoyl-CoA <=> Butanoyl-CoA + Acetyl-CoA. Acetyl-CoA + Butanoyl-CoA <=> CoA + 3-Oxohexanoyl-CoA (R01177, EC 2.3.1.16, 2.3.1.9). Catalysed by acetyl-CoA C-acetyltransferase: bamN (Gbem_1460), Gbem_2835, Gbem_3574; acetyl-CoA acyltransferase: Gbem_2127.
  Butanoyl-CoA <=> Crotonoyl-CoA. Butanoyl-CoA + FAD <=> FADH2 + Crotonoyl-CoA (R01175, EC 1.3.8.1). Catalysed by butyryl-CoA dehydrogenase: Gbem_2832.
  (S)-3-Hydroxybutanoyl-CoA <=> Acetoacetyl-CoA. (S)-3-Hydroxybutanoyl-CoA + NAD+ <=> Acetoacetyl-CoA + NADH + H+ (R01975, EC 1.1.1.35). Catalysed by 3-hydroxyacyl-CoA dehydrogenase: Gbem_2126.
  Acetoacetyl-CoA <=> Acetyl-CoA. 2 Acetyl-CoA <=> CoA + Acetoacetyl-CoA (R00238, EC 2.3.1.16, 2.3.1.9). Catalysed by acetyl-CoA C-acetyltransferase: bamN, Gbem_2835, Gbem_3574; acetyl-CoA acyltransferase: Gbem_2127.
  Hexadecanoic acid => Palmitoyl-CoA. ATP + Hexadecanoic acid + CoA <=> AMP + Palmitoyl-CoA + Diphosphate (R01280, EC 6.2.1.3). Catalysed by long-chain-fatty-acid---CoA ligase: Gbem_2125, Gbem_2216.
  Hexadecanoyl-[acp] => 3-Oxostearoyl-[acp]. Hexadecanoyl-[acp] + Malonyl-[acyl-carrier protein] <=> 3-Oxostearoyl-[acp] + Acyl-carrier protein + CO2 (R07762, EC 2.3.1.179). Catalysed by 3-oxoacyl-[acyl-carrier-protein] synthase II: fabF-2.
  3-Oxostearoyl-[acp] => (3R)-3-Hydroxyoctadecanoyl-[acyl-carrier protein]. 3-Oxostearoyl-[acp] + NADPH + H+ <=> (3R)-3-Hydroxyoctadecanoyl-[acyl-carrier protein] + NADP+ (R07763, EC 1.1.1.100). Catalysed by 3-oxoacyl-[acyl-carrier protein] reductase: fabG-3, fabG-2.
  (3R)-3-Hydroxyoctadecanoyl-[acyl-carrier protein] => (2E)-Octadecenoyl-[acp]. (3R)-3-Hydroxyoctadecanoyl-[acyl-carrier protein] <=> (2E)-Octadecenoyl-[acp] + H2O (R07764, EC 2.3.1.-, 4.2.1.-). Catalysed by 3-hydroxyacyl-[acyl-carrier-protein] dehydratase: fabZ.
  (2E)-Octadecenoyl-[acp] => Octadecanoyl-[acyl-carrier protein]. (2E)-Octadecenoyl-[acp] + NADH + H+ <=> Octadecanoyl-[acyl-carrier protein] + NAD+ (R07765, EC 1.3.1.9). Catalysed by enoyl-[acyl-carrier protein] reductase I: fabI.

The pathway described above: Fatty acid metabolism - Citrifermentans bemidjiense
KEGG pathway gbm01212
Class: Pathway map

Modules complete in this genome:
  beta-Oxidation, acyl-CoA synthesis (M00086)
  Fatty acid biosynthesis, initiation (M00082)
  Fatty acid biosynthesis, elongation (M00083)
